AGORA2 Helicobacter pylori GAM249T: Valine, leucine, and isoleucine metabolism
Organism: Helicobacter pylori GAM249T
13 reactions and 7 genes.
Reactions are grouped by the subsystem they have in other AGORA2 strains.

1. (S)-2-Aceto-2-hydroxybutanoate isomerase (2AHBUTI), EC 1.1.1.86, 5.4.99.3
   (S)-2-Aceto-2-hydroxybutanoate ⇌ (R)-3-Hydroxy-3-methyl-2-oxopentanoate  (cytoplasm)
   Genes: WP_001948904.1 or HMPREF1410_RS08960 or HMPREF1410_RS08960 or WP_001948904.1
   MetaNetX MNXR76597

2. (R)-2,3-Dihydroxy-3-methylpentanoate:NADP+ oxidoreductase (23DHMPO), EC 1.1.1.86
   (R)-2,3-Dihydroxy-3-methylpentanoate + Nicotinamide adenine dinucleotide phosphate ⇌ (R)-3-Hydroxy-3-methyl-2-oxopentanoate + proton + Nicotinamide adenine dinucleotide phosphate - reduced  (cytoplasm)
   Genes: WP_001948904.1 or HMPREF1410_RS08960 or WP_001948904.1 or HMPREF1410_RS08960
   MetaNetX MNXR83171

3. Isoleucine Transaminase (ILETA), EC 2.6.1.42
   2-Oxoglutarate + L-isoleucine ⇌ 3-methyl-2-oxopentanoate + L-glutamate  (cytoplasm)
   Genes: 1159038.3.1476_18.peg
   Rhea 24804; KEGG R02199; MetaNetX MNXR96228

4. 2-oxoisovalerate dehydrogenase (acylating; 3-methyl-2-oxopentanoate) (OIVD3), EC 1.2.1.25
   3-methyl-2-oxopentanoate + Coenzyme A + Nicotinamide adenine dinucleotide → 2-methylbutanoyl-CoA(4-) + Carbon dioxide + Nicotinamide adenine dinucleotide - reduced  (cytoplasm)
   MetaNetX MNXR79602

5. Leucine Transaminase (LEUTA), EC 2.6.1.42, 2.6.1.6, 2.6.1.67
   2-Oxoglutarate + L-leucine ⇌ 4-methyl-2-oxopentanoate + L-glutamate  (cytoplasm)
   Genes: 1159038.3.1476_18.peg
   Rhea 18324; KEGG R01090; MetaNetX MNXR96229

6. 2-oxoisovalerate dehydrogenase (acylating; 4-methyl-2-oxopentaoate) (OIVD1r), EC 1.2.1.25
   4-methyl-2-oxopentanoate + Coenzyme A + Nicotinamide adenine dinucleotide ⇌ Carbon dioxide + Isovaleryl-CoA + Nicotinamide adenine dinucleotide - reduced  (cytoplasm)
   MetaNetX MNXR3955

7. Valine Transaminase (VALTA), EC 2.6.1.42, 2.6.1.6
   2-Oxoglutarate + L-valine ⇌ 3-methyl-2-oxobutanoate + L-glutamate  (cytoplasm)
   Genes: 1159038.3.1476_18.peg
   KEGG R01214; MetaNetX MNXR96230

8. ketol-acid reductoisomerase (2,3-dihydroxy-3-methylbutanoate) (KARA1), EC 1.1.1.86
   (R)-2,3-Dihydroxy-3-methylbutanoate + Nicotinamide adenine dinucleotide phosphate ⇌ (S)-2-Acetolactate + proton + Nicotinamide adenine dinucleotide phosphate - reduced  (cytoplasm)
   Genes: 1159038.3.816.peg
   MetaNetX MNXR69294

9. (S)-2-Acetolactate isomerase (ALACI), EC 5.4.99.3, 1.1.1.86
   (S)-2-Acetolactate ⇌ 2-Oxo-3-hydroxyisovalerate  (cytoplasm)
   Genes: 1159038.3.816.peg
   MetaNetX MNXR74397

10. ketol-acid reductoisomerase (2,3-dihydroxy-3-methylbutanoate) (KARA3), EC 1.1.1.86
   (R)-2,3-Dihydroxy-3-methylbutanoate + Nicotinamide adenine dinucleotide phosphate ⇌ 2-Oxo-3-hydroxyisovalerate + proton + Nicotinamide adenine dinucleotide phosphate - reduced  (cytoplasm)
   Genes: 1159038.3.816.peg
   MetaNetX MNXR74267

11. ketol-acid reductoisomerase (2-Acetolactate) (KARA2), EC 1.1.1.86
   (S)-2-Aceto-2-hydroxybutanoate + proton + Nicotinamide adenine dinucleotide phosphate - reduced ⇌ (R)-2,3-Dihydroxy-3-methylpentanoate + Nicotinamide adenine dinucleotide phosphate  (cytoplasm)
   Genes: 1159038.3.816.peg

12. 2-Methylacetyl-CoA thiolase (MACCOAT), EC 2.3.1.16
   2-methylacetoacetyl-CoA(4-) + Coenzyme A → Acetyl-CoA + Propanoyl-CoA  (cytoplasm)
   Genes: HMPREF1410_RS04205
   MetaNetX MNXR342

13. 3-oxoacid CoA-transferase (Succinyl-CoA: acetoacetate) (OCOAT1r), EC 2.8.3.5
   Acetoacetate + Succinyl-CoA ⇌ Acetoacetyl-CoA + Succinate  (cytoplasm)
   Genes: HMPREF1410_RS04215 or HMPREF1410_RS04210
   MetaNetX MNXR3946

Genes: WP_001948904.1, HMPREF1410_RS08960, 1159038.3.816.peg, 1159038.3.1476_18.peg, HMPREF1410_RS04205, HMPREF1410_RS04215, HMPREF1410_RS04210